HepG2_ecModel_batch_MEM (SysBioChalmers/EnzymeConstrained_humanModels): Transport (part 63 of 70)
Organism: an organism or community that the file does not name
16366 reactions and 2060 genes.
The model file names no subsystems; reactions are grouped by the subsystem or pathway that their identifiers have in BiGG, VMH, KEGG or MetaCyc, so a group may be only a fragment of its pathway.

- 0.00957854 prot_O14975 [extracellular] + pmet_HMR_0301_REV [cytosol] → (8Z,11Z)-eicosadienoyl-CoA [cytosol] + AMP [cytosol] + PPi [cytosol]. (reversible) (No3), no gene assigned.
- 0.00957854 prot_P33121 [extracellular] + pmet_HMR_0301_REV [cytosol] → (8Z,11Z)-eicosadienoyl-CoA [cytosol] + AMP [cytosol] + PPi [cytosol]. (reversible) (No4), no gene assigned.
- 0.00957854 prot_Q9UKU0 [extracellular] + pmet_HMR_0301_REV [cytosol] → (8Z,11Z)-eicosadienoyl-CoA [cytosol] + AMP [cytosol] + PPi [cytosol]. (reversible) (No5), no gene assigned.
- 0.00957854 prot_Q9ULC5 [extracellular] + pmet_HMR_0301_REV [cytosol] → (8Z,11Z)-eicosadienoyl-CoA [cytosol] + AMP [cytosol] + PPi [cytosol]. (reversible) (No6), no gene assigned.
- 0.00957854 prot_O60488 [extracellular] + pmet_HMR_0305_REV [cytosol] → (5Z,8Z,11Z)-eicosatrienoyl-CoA [cytosol] + AMP [cytosol] + PPi [cytosol]. (reversible) (No1), no gene assigned.
- 0.00957854 prot_O95573 [extracellular] + pmet_HMR_0305_REV [cytosol] → (5Z,8Z,11Z)-eicosatrienoyl-CoA [cytosol] + AMP [cytosol] + PPi [cytosol]. (reversible) (No2), no gene assigned.
- 0.00957854 prot_O14975 [extracellular] + pmet_HMR_0305_REV [cytosol] → (5Z,8Z,11Z)-eicosatrienoyl-CoA [cytosol] + AMP [cytosol] + PPi [cytosol]. (reversible) (No3), no gene assigned.
- 0.00957854 prot_P33121 [extracellular] + pmet_HMR_0305_REV [cytosol] → (5Z,8Z,11Z)-eicosatrienoyl-CoA [cytosol] + AMP [cytosol] + PPi [cytosol]. (reversible) (No4), no gene assigned.
- 0.00957854 prot_Q9UKU0 [extracellular] + pmet_HMR_0305_REV [cytosol] → (5Z,8Z,11Z)-eicosatrienoyl-CoA [cytosol] + AMP [cytosol] + PPi [cytosol]. (reversible) (No5), no gene assigned.
- 0.00957854 prot_Q9ULC5 [extracellular] + pmet_HMR_0305_REV [cytosol] → (5Z,8Z,11Z)-eicosatrienoyl-CoA [cytosol] + AMP [cytosol] + PPi [cytosol]. (reversible) (No6), no gene assigned.
- 0.00957854 prot_O60488 [extracellular] + pmet_HMR_0309_REV [cytosol] → AMP [cytosol] + heneicosanoyl-CoA [cytosol] + PPi [cytosol]. (reversible) (No1), no gene assigned.
- 0.00957854 prot_O95573 [extracellular] + pmet_HMR_0309_REV [cytosol] → AMP [cytosol] + heneicosanoyl-CoA [cytosol] + PPi [cytosol]. (reversible) (No2), no gene assigned.
- 0.00957854 prot_O14975 [extracellular] + pmet_HMR_0309_REV [cytosol] → AMP [cytosol] + heneicosanoyl-CoA [cytosol] + PPi [cytosol]. (reversible) (No3), no gene assigned.
- 0.00957854 prot_P33121 [extracellular] + pmet_HMR_0309_REV [cytosol] → AMP [cytosol] + heneicosanoyl-CoA [cytosol] + PPi [cytosol]. (reversible) (No4), no gene assigned.
- 0.00957854 prot_Q9UKU0 [extracellular] + pmet_HMR_0309_REV [cytosol] → AMP [cytosol] + heneicosanoyl-CoA [cytosol] + PPi [cytosol]. (reversible) (No5), no gene assigned.
- 0.00957854 prot_Q9ULC5 [extracellular] + pmet_HMR_0309_REV [cytosol] → AMP [cytosol] + heneicosanoyl-CoA [cytosol] + PPi [cytosol]. (reversible) (No6), no gene assigned.
- 0.00957854 prot_O60488 [extracellular] + pmet_HMR_0313_REV [cytosol] → AMP [cytosol] + docosanoyl-CoA [cytosol] + PPi [cytosol]. (reversible) (No1), no gene assigned.
- 0.00957854 prot_O95573 [extracellular] + pmet_HMR_0313_REV [cytosol] → AMP [cytosol] + docosanoyl-CoA [cytosol] + PPi [cytosol]. (reversible) (No2), no gene assigned.
- 0.00957854 prot_O14975 [extracellular] + pmet_HMR_0313_REV [cytosol] → AMP [cytosol] + docosanoyl-CoA [cytosol] + PPi [cytosol]. (reversible) (No3), no gene assigned.
- 0.00957854 prot_P33121 [extracellular] + pmet_HMR_0313_REV [cytosol] → AMP [cytosol] + docosanoyl-CoA [cytosol] + PPi [cytosol]. (reversible) (No4), no gene assigned.
- 0.00957854 prot_Q9UKU0 [extracellular] + pmet_HMR_0313_REV [cytosol] → AMP [cytosol] + docosanoyl-CoA [cytosol] + PPi [cytosol]. (reversible) (No5), no gene assigned.
- 0.00957854 prot_Q9ULC5 [extracellular] + pmet_HMR_0313_REV [cytosol] → AMP [cytosol] + docosanoyl-CoA [cytosol] + PPi [cytosol]. (reversible) (No6), no gene assigned.
- 0.00957854 prot_O60488 [extracellular] + pmet_HMR_0319_REV [cytosol] → (13Z)-docosenoyl-CoA [cytosol] + AMP [cytosol] + PPi [cytosol]. (reversible) (No1), no gene assigned.
- 0.00957854 prot_O95573 [extracellular] + pmet_HMR_0319_REV [cytosol] → (13Z)-docosenoyl-CoA [cytosol] + AMP [cytosol] + PPi [cytosol]. (reversible) (No2), no gene assigned.
- 0.00957854 prot_O14975 [extracellular] + pmet_HMR_0319_REV [cytosol] → (13Z)-docosenoyl-CoA [cytosol] + AMP [cytosol] + PPi [cytosol]. (reversible) (No3), no gene assigned.
- 0.00957854 prot_P33121 [extracellular] + pmet_HMR_0319_REV [cytosol] → (13Z)-docosenoyl-CoA [cytosol] + AMP [cytosol] + PPi [cytosol]. (reversible) (No4), no gene assigned.
- 0.00957854 prot_Q9UKU0 [extracellular] + pmet_HMR_0319_REV [cytosol] → (13Z)-docosenoyl-CoA [cytosol] + AMP [cytosol] + PPi [cytosol]. (reversible) (No5), no gene assigned.
- 0.00957854 prot_Q9ULC5 [extracellular] + pmet_HMR_0319_REV [cytosol] → (13Z)-docosenoyl-CoA [cytosol] + AMP [cytosol] + PPi [cytosol]. (reversible) (No6), no gene assigned.
- 0.00957854 prot_O60488 [extracellular] + pmet_HMR_0323_REV [cytosol] → (11Z)-docosenoyl-CoA [cytosol] + AMP [cytosol] + PPi [cytosol]. (reversible) (No1), no gene assigned.
- 0.00957854 prot_O95573 [extracellular] + pmet_HMR_0323_REV [cytosol] → (11Z)-docosenoyl-CoA [cytosol] + AMP [cytosol] + PPi [cytosol]. (reversible) (No2), no gene assigned.
- 0.00957854 prot_O14975 [extracellular] + pmet_HMR_0323_REV [cytosol] → (11Z)-docosenoyl-CoA [cytosol] + AMP [cytosol] + PPi [cytosol]. (reversible) (No3), no gene assigned.
- 0.00957854 prot_P33121 [extracellular] + pmet_HMR_0323_REV [cytosol] → (11Z)-docosenoyl-CoA [cytosol] + AMP [cytosol] + PPi [cytosol]. (reversible) (No4), no gene assigned.
- 0.00957854 prot_Q9UKU0 [extracellular] + pmet_HMR_0323_REV [cytosol] → (11Z)-docosenoyl-CoA [cytosol] + AMP [cytosol] + PPi [cytosol]. (reversible) (No5), no gene assigned.
- 0.00957854 prot_Q9ULC5 [extracellular] + pmet_HMR_0323_REV [cytosol] → (11Z)-docosenoyl-CoA [cytosol] + AMP [cytosol] + PPi [cytosol]. (reversible) (No6), no gene assigned.
- 0.00957854 prot_O60488 [extracellular] + pmet_HMR_0327_REV [cytosol] → AMP [cytosol] + PPi [cytosol] + tricosanoyl-CoA [cytosol]. (reversible) (No1), no gene assigned.
- 0.00957854 prot_O95573 [extracellular] + pmet_HMR_0327_REV [cytosol] → AMP [cytosol] + PPi [cytosol] + tricosanoyl-CoA [cytosol]. (reversible) (No2), no gene assigned.
- 0.00957854 prot_O14975 [extracellular] + pmet_HMR_0327_REV [cytosol] → AMP [cytosol] + PPi [cytosol] + tricosanoyl-CoA [cytosol]. (reversible) (No3), no gene assigned.
- 0.00957854 prot_P33121 [extracellular] + pmet_HMR_0327_REV [cytosol] → AMP [cytosol] + PPi [cytosol] + tricosanoyl-CoA [cytosol]. (reversible) (No4), no gene assigned.
- 0.00957854 prot_Q9UKU0 [extracellular] + pmet_HMR_0327_REV [cytosol] → AMP [cytosol] + PPi [cytosol] + tricosanoyl-CoA [cytosol]. (reversible) (No5), no gene assigned.
- 0.00957854 prot_Q9ULC5 [extracellular] + pmet_HMR_0327_REV [cytosol] → AMP [cytosol] + PPi [cytosol] + tricosanoyl-CoA [cytosol]. (reversible) (No6), no gene assigned.
- 0.00957854 prot_O60488 [extracellular] + pmet_HMR_0331_REV [cytosol] → AMP [cytosol] + PPi [cytosol] + tetracosanoyl-CoA [cytosol]. (reversible) (No1), no gene assigned.
- 0.00957854 prot_O95573 [extracellular] + pmet_HMR_0331_REV [cytosol] → AMP [cytosol] + PPi [cytosol] + tetracosanoyl-CoA [cytosol]. (reversible) (No2), no gene assigned.
- 0.00957854 prot_O14975 [extracellular] + pmet_HMR_0331_REV [cytosol] → AMP [cytosol] + PPi [cytosol] + tetracosanoyl-CoA [cytosol]. (reversible) (No3), no gene assigned.
- 0.00957854 prot_P33121 [extracellular] + pmet_HMR_0331_REV [cytosol] → AMP [cytosol] + PPi [cytosol] + tetracosanoyl-CoA [cytosol]. (reversible) (No4), no gene assigned.
- 0.00957854 prot_Q9UKU0 [extracellular] + pmet_HMR_0331_REV [cytosol] → AMP [cytosol] + PPi [cytosol] + tetracosanoyl-CoA [cytosol]. (reversible) (No5), no gene assigned.
- 0.00957854 prot_Q9ULC5 [extracellular] + pmet_HMR_0331_REV [cytosol] → AMP [cytosol] + PPi [cytosol] + tetracosanoyl-CoA [cytosol]. (reversible) (No6), no gene assigned.
- 0.00957854 prot_O60488 [extracellular] + pmet_HMR_0337_REV [cytosol] → (15Z)-tetracosenoyl-CoA [cytosol] + AMP [cytosol] + PPi [cytosol]. (reversible) (No1), no gene assigned.
- 0.00957854 prot_O95573 [extracellular] + pmet_HMR_0337_REV [cytosol] → (15Z)-tetracosenoyl-CoA [cytosol] + AMP [cytosol] + PPi [cytosol]. (reversible) (No2), no gene assigned.
- 0.00957854 prot_O14975 [extracellular] + pmet_HMR_0337_REV [cytosol] → (15Z)-tetracosenoyl-CoA [cytosol] + AMP [cytosol] + PPi [cytosol]. (reversible) (No3), no gene assigned.
- 0.00957854 prot_P33121 [extracellular] + pmet_HMR_0337_REV [cytosol] → (15Z)-tetracosenoyl-CoA [cytosol] + AMP [cytosol] + PPi [cytosol]. (reversible) (No4), no gene assigned.
- 0.00957854 prot_Q9UKU0 [extracellular] + pmet_HMR_0337_REV [cytosol] → (15Z)-tetracosenoyl-CoA [cytosol] + AMP [cytosol] + PPi [cytosol]. (reversible) (No5), no gene assigned.
- 0.00957854 prot_Q9ULC5 [extracellular] + pmet_HMR_0337_REV [cytosol] → (15Z)-tetracosenoyl-CoA [cytosol] + AMP [cytosol] + PPi [cytosol]. (reversible) (No6), no gene assigned.
- 0.00957854 prot_O60488 [extracellular] + pmet_HMR_0341_REV [cytosol] → AMP [cytosol] + hexacosanoyl-CoA [cytosol] + PPi [cytosol]. (reversible) (No1), no gene assigned.
- 0.00957854 prot_O95573 [extracellular] + pmet_HMR_0341_REV [cytosol] → AMP [cytosol] + hexacosanoyl-CoA [cytosol] + PPi [cytosol]. (reversible) (No2), no gene assigned.
- 0.00957854 prot_O14975 [extracellular] + pmet_HMR_0341_REV [cytosol] → AMP [cytosol] + hexacosanoyl-CoA [cytosol] + PPi [cytosol]. (reversible) (No3), no gene assigned.
- 0.00957854 prot_P33121 [extracellular] + pmet_HMR_0341_REV [cytosol] → AMP [cytosol] + hexacosanoyl-CoA [cytosol] + PPi [cytosol]. (reversible) (No4), no gene assigned.
- 0.00957854 prot_Q9UKU0 [extracellular] + pmet_HMR_0341_REV [cytosol] → AMP [cytosol] + hexacosanoyl-CoA [cytosol] + PPi [cytosol]. (reversible) (No5), no gene assigned.
- 0.00957854 prot_Q9ULC5 [extracellular] + pmet_HMR_0341_REV [cytosol] → AMP [cytosol] + hexacosanoyl-CoA [cytosol] + PPi [cytosol]. (reversible) (No6), no gene assigned.
- 0.00957854 prot_O60488 [extracellular] + pmet_HMR_0345_REV [cytosol] → AMP [cytosol] + hexacosenoyl-CoA [cytosol] + PPi [cytosol]. (reversible) (No1), no gene assigned.
- 0.00957854 prot_O95573 [extracellular] + pmet_HMR_0345_REV [cytosol] → AMP [cytosol] + hexacosenoyl-CoA [cytosol] + PPi [cytosol]. (reversible) (No2), no gene assigned.
- 0.00957854 prot_O14975 [extracellular] + pmet_HMR_0345_REV [cytosol] → AMP [cytosol] + hexacosenoyl-CoA [cytosol] + PPi [cytosol]. (reversible) (No3), no gene assigned.
- 0.00957854 prot_P33121 [extracellular] + pmet_HMR_0345_REV [cytosol] → AMP [cytosol] + hexacosenoyl-CoA [cytosol] + PPi [cytosol]. (reversible) (No4), no gene assigned.
- 0.00957854 prot_Q9UKU0 [extracellular] + pmet_HMR_0345_REV [cytosol] → AMP [cytosol] + hexacosenoyl-CoA [cytosol] + PPi [cytosol]. (reversible) (No5), no gene assigned.
- 0.00957854 prot_Q9ULC5 [extracellular] + pmet_HMR_0345_REV [cytosol] → AMP [cytosol] + hexacosenoyl-CoA [cytosol] + PPi [cytosol]. (reversible) (No6), no gene assigned.
- 0.00957854 prot_O60488 [extracellular] + pmet_HMR_0349_REV [cytosol] → AMP [cytosol] + linolenoyl-CoA [cytosol] + PPi [cytosol]. (reversible) (No1), no gene assigned.
- 0.00957854 prot_O95573 [extracellular] + pmet_HMR_0349_REV [cytosol] → AMP [cytosol] + linolenoyl-CoA [cytosol] + PPi [cytosol]. (reversible) (No2), no gene assigned.
- 0.00957854 prot_O14975 [extracellular] + pmet_HMR_0349_REV [cytosol] → AMP [cytosol] + linolenoyl-CoA [cytosol] + PPi [cytosol]. (reversible) (No3), no gene assigned.
- 0.00957854 prot_P33121 [extracellular] + pmet_HMR_0349_REV [cytosol] → AMP [cytosol] + linolenoyl-CoA [cytosol] + PPi [cytosol]. (reversible) (No4), no gene assigned.
- 0.00957854 prot_Q9UKU0 [extracellular] + pmet_HMR_0349_REV [cytosol] → AMP [cytosol] + linolenoyl-CoA [cytosol] + PPi [cytosol]. (reversible) (No5), no gene assigned.
- 0.00957854 prot_Q9ULC5 [extracellular] + pmet_HMR_0349_REV [cytosol] → AMP [cytosol] + linolenoyl-CoA [cytosol] + PPi [cytosol]. (reversible) (No6), no gene assigned.
- 0.00957854 prot_O60488 [extracellular] + pmet_HMR_0353_REV [cytosol] → (6Z,9Z,12Z,15Z)-octadecatetraenoyl-CoA [cytosol] + AMP [cytosol] + PPi [cytosol]. (reversible) (No1), no gene assigned.
- 0.00957854 prot_O95573 [extracellular] + pmet_HMR_0353_REV [cytosol] → (6Z,9Z,12Z,15Z)-octadecatetraenoyl-CoA [cytosol] + AMP [cytosol] + PPi [cytosol]. (reversible) (No2), no gene assigned.
- 0.00957854 prot_O14975 [extracellular] + pmet_HMR_0353_REV [cytosol] → (6Z,9Z,12Z,15Z)-octadecatetraenoyl-CoA [cytosol] + AMP [cytosol] + PPi [cytosol]. (reversible) (No3), no gene assigned.
- 0.00957854 prot_P33121 [extracellular] + pmet_HMR_0353_REV [cytosol] → (6Z,9Z,12Z,15Z)-octadecatetraenoyl-CoA [cytosol] + AMP [cytosol] + PPi [cytosol]. (reversible) (No4), no gene assigned.
- 0.00957854 prot_Q9UKU0 [extracellular] + pmet_HMR_0353_REV [cytosol] → (6Z,9Z,12Z,15Z)-octadecatetraenoyl-CoA [cytosol] + AMP [cytosol] + PPi [cytosol]. (reversible) (No5), no gene assigned.
- 0.00957854 prot_Q9ULC5 [extracellular] + pmet_HMR_0353_REV [cytosol] → (6Z,9Z,12Z,15Z)-octadecatetraenoyl-CoA [cytosol] + AMP [cytosol] + PPi [cytosol]. (reversible) (No6), no gene assigned.
- 0.00957854 prot_O60488 [extracellular] + pmet_HMR_0357_REV [cytosol] → (8Z,11Z,14Z,17Z)-eicosatetraenoyl-CoA [cytosol] + AMP [cytosol] + PPi [cytosol]. (reversible) (No1), no gene assigned.
- 0.00957854 prot_O95573 [extracellular] + pmet_HMR_0357_REV [cytosol] → (8Z,11Z,14Z,17Z)-eicosatetraenoyl-CoA [cytosol] + AMP [cytosol] + PPi [cytosol]. (reversible) (No2), no gene assigned.
- 0.00957854 prot_O14975 [extracellular] + pmet_HMR_0357_REV [cytosol] → (8Z,11Z,14Z,17Z)-eicosatetraenoyl-CoA [cytosol] + AMP [cytosol] + PPi [cytosol]. (reversible) (No3), no gene assigned.
- 0.00957854 prot_P33121 [extracellular] + pmet_HMR_0357_REV [cytosol] → (8Z,11Z,14Z,17Z)-eicosatetraenoyl-CoA [cytosol] + AMP [cytosol] + PPi [cytosol]. (reversible) (No4), no gene assigned.
- 0.00957854 prot_Q9UKU0 [extracellular] + pmet_HMR_0357_REV [cytosol] → (8Z,11Z,14Z,17Z)-eicosatetraenoyl-CoA [cytosol] + AMP [cytosol] + PPi [cytosol]. (reversible) (No5), no gene assigned.
- 0.00957854 prot_Q9ULC5 [extracellular] + pmet_HMR_0357_REV [cytosol] → (8Z,11Z,14Z,17Z)-eicosatetraenoyl-CoA [cytosol] + AMP [cytosol] + PPi [cytosol]. (reversible) (No6), no gene assigned.
- 0.00957854 prot_O60488 [extracellular] + pmet_HMR_0361_REV [cytosol] → (5Z,8Z,11Z,14Z,17Z)-eicosapentaenoyl-CoA [cytosol] + AMP [cytosol] + PPi [cytosol]. (reversible) (No1), no gene assigned.
- 0.00957854 prot_O95573 [extracellular] + pmet_HMR_0361_REV [cytosol] → (5Z,8Z,11Z,14Z,17Z)-eicosapentaenoyl-CoA [cytosol] + AMP [cytosol] + PPi [cytosol]. (reversible) (No2), no gene assigned.
- 0.00957854 prot_O14975 [extracellular] + pmet_HMR_0361_REV [cytosol] → (5Z,8Z,11Z,14Z,17Z)-eicosapentaenoyl-CoA [cytosol] + AMP [cytosol] + PPi [cytosol]. (reversible) (No3), no gene assigned.
- 0.00957854 prot_P33121 [extracellular] + pmet_HMR_0361_REV [cytosol] → (5Z,8Z,11Z,14Z,17Z)-eicosapentaenoyl-CoA [cytosol] + AMP [cytosol] + PPi [cytosol]. (reversible) (No4), no gene assigned.
- 0.00957854 prot_Q9UKU0 [extracellular] + pmet_HMR_0361_REV [cytosol] → (5Z,8Z,11Z,14Z,17Z)-eicosapentaenoyl-CoA [cytosol] + AMP [cytosol] + PPi [cytosol]. (reversible) (No5), no gene assigned.
- 0.00957854 prot_Q9ULC5 [extracellular] + pmet_HMR_0361_REV [cytosol] → (5Z,8Z,11Z,14Z,17Z)-eicosapentaenoyl-CoA [cytosol] + AMP [cytosol] + PPi [cytosol]. (reversible) (No6), no gene assigned.
- 0.00957854 prot_O60488 [extracellular] + pmet_HMR_0365_REV [cytosol] → (7Z,10Z,13Z,16Z,19Z)-docosapentaenoyl-CoA [cytosol] + AMP [cytosol] + PPi [cytosol]. (reversible) (No1), no gene assigned.
- 0.00957854 prot_O95573 [extracellular] + pmet_HMR_0365_REV [cytosol] → (7Z,10Z,13Z,16Z,19Z)-docosapentaenoyl-CoA [cytosol] + AMP [cytosol] + PPi [cytosol]. (reversible) (No2), no gene assigned.
- 0.00957854 prot_O14975 [extracellular] + pmet_HMR_0365_REV [cytosol] → (7Z,10Z,13Z,16Z,19Z)-docosapentaenoyl-CoA [cytosol] + AMP [cytosol] + PPi [cytosol]. (reversible) (No3), no gene assigned.
- 0.00957854 prot_P33121 [extracellular] + pmet_HMR_0365_REV [cytosol] → (7Z,10Z,13Z,16Z,19Z)-docosapentaenoyl-CoA [cytosol] + AMP [cytosol] + PPi [cytosol]. (reversible) (No4), no gene assigned.
- 0.00957854 prot_Q9UKU0 [extracellular] + pmet_HMR_0365_REV [cytosol] → (7Z,10Z,13Z,16Z,19Z)-docosapentaenoyl-CoA [cytosol] + AMP [cytosol] + PPi [cytosol]. (reversible) (No5), no gene assigned.
- 0.00957854 prot_Q9ULC5 [extracellular] + pmet_HMR_0365_REV [cytosol] → (7Z,10Z,13Z,16Z,19Z)-docosapentaenoyl-CoA [cytosol] + AMP [cytosol] + PPi [cytosol]. (reversible) (No6), no gene assigned.
- 0.000231481 prot_O60488 [extracellular] + pmet_HMR_0369_REV [cytosol] → (9Z,12Z,15Z,18Z,21Z)-TPA [cytosol] + ATP [cytosol] + CoA [cytosol]. (reversible) (No1), no gene assigned.
- 0.000231481 prot_O95573 [extracellular] + pmet_HMR_0369_REV [cytosol] → (9Z,12Z,15Z,18Z,21Z)-TPA [cytosol] + ATP [cytosol] + CoA [cytosol]. (reversible) (No2), no gene assigned.
- 0.000231481 prot_O14975 [extracellular] + pmet_HMR_0369_REV [cytosol] → (9Z,12Z,15Z,18Z,21Z)-TPA [cytosol] + ATP [cytosol] + CoA [cytosol]. (reversible) (No3), no gene assigned.
- 0.000231481 prot_P33121 [extracellular] + pmet_HMR_0369_REV [cytosol] → (9Z,12Z,15Z,18Z,21Z)-TPA [cytosol] + ATP [cytosol] + CoA [cytosol]. (reversible) (No4), no gene assigned.
- 0.000231481 prot_Q9UKU0 [extracellular] + pmet_HMR_0369_REV [cytosol] → (9Z,12Z,15Z,18Z,21Z)-TPA [cytosol] + ATP [cytosol] + CoA [cytosol]. (reversible) (No5), no gene assigned.
- 0.000231481 prot_Q9ULC5 [extracellular] + pmet_HMR_0369_REV [cytosol] → (9Z,12Z,15Z,18Z,21Z)-TPA [cytosol] + ATP [cytosol] + CoA [cytosol]. (reversible) (No6), no gene assigned.
- 0.000231481 prot_O60488 [extracellular] + pmet_HMR_0373_REV [cytosol] → (6Z,9Z,12Z,15Z,18Z,21Z)-THA [cytosol] + ATP [cytosol] + CoA [cytosol]. (reversible) (No1), no gene assigned.
- 0.000231481 prot_O95573 [extracellular] + pmet_HMR_0373_REV [cytosol] → (6Z,9Z,12Z,15Z,18Z,21Z)-THA [cytosol] + ATP [cytosol] + CoA [cytosol]. (reversible) (No2), no gene assigned.
- 0.000231481 prot_O14975 [extracellular] + pmet_HMR_0373_REV [cytosol] → (6Z,9Z,12Z,15Z,18Z,21Z)-THA [cytosol] + ATP [cytosol] + CoA [cytosol]. (reversible) (No3), no gene assigned.
- 0.000231481 prot_P33121 [extracellular] + pmet_HMR_0373_REV [cytosol] → (6Z,9Z,12Z,15Z,18Z,21Z)-THA [cytosol] + ATP [cytosol] + CoA [cytosol]. (reversible) (No4), no gene assigned.
- 0.000231481 prot_Q9UKU0 [extracellular] + pmet_HMR_0373_REV [cytosol] → (6Z,9Z,12Z,15Z,18Z,21Z)-THA [cytosol] + ATP [cytosol] + CoA [cytosol]. (reversible) (No5), no gene assigned.
- 0.000231481 prot_Q9ULC5 [extracellular] + pmet_HMR_0373_REV [cytosol] → (6Z,9Z,12Z,15Z,18Z,21Z)-THA [cytosol] + ATP [cytosol] + CoA [cytosol]. (reversible) (No6), no gene assigned.
- 0.00957854 prot_O60488 [extracellular] + pmet_HMR_0377_REV [cytosol] → (4Z,7Z,10Z,13Z,16Z,19Z)-docosahexaenoyl-CoA [cytosol] + AMP [cytosol] + PPi [cytosol]. (reversible) (No1), no gene assigned.
- 0.00957854 prot_O95573 [extracellular] + pmet_HMR_0377_REV [cytosol] → (4Z,7Z,10Z,13Z,16Z,19Z)-docosahexaenoyl-CoA [cytosol] + AMP [cytosol] + PPi [cytosol]. (reversible) (No2), no gene assigned.
- 0.00957854 prot_O14975 [extracellular] + pmet_HMR_0377_REV [cytosol] → (4Z,7Z,10Z,13Z,16Z,19Z)-docosahexaenoyl-CoA [cytosol] + AMP [cytosol] + PPi [cytosol]. (reversible) (No3), no gene assigned.
- 0.00957854 prot_P33121 [extracellular] + pmet_HMR_0377_REV [cytosol] → (4Z,7Z,10Z,13Z,16Z,19Z)-docosahexaenoyl-CoA [cytosol] + AMP [cytosol] + PPi [cytosol]. (reversible) (No4), no gene assigned.
- 0.00957854 prot_Q9UKU0 [extracellular] + pmet_HMR_0377_REV [cytosol] → (4Z,7Z,10Z,13Z,16Z,19Z)-docosahexaenoyl-CoA [cytosol] + AMP [cytosol] + PPi [cytosol]. (reversible) (No5), no gene assigned.
- 0.00957854 prot_Q9ULC5 [extracellular] + pmet_HMR_0377_REV [cytosol] → (4Z,7Z,10Z,13Z,16Z,19Z)-docosahexaenoyl-CoA [cytosol] + AMP [cytosol] + PPi [cytosol]. (reversible) (No6), no gene assigned.
- 0.000231481 prot_O60488 [extracellular] + pmet_HMR_0381_REV [cytosol] → (11Z,14Z,17Z)-eicosatrienoic acid [cytosol] + ATP [cytosol] + CoA [cytosol]. (reversible) (No1), no gene assigned.
- 0.000231481 prot_O95573 [extracellular] + pmet_HMR_0381_REV [cytosol] → (11Z,14Z,17Z)-eicosatrienoic acid [cytosol] + ATP [cytosol] + CoA [cytosol]. (reversible) (No2), no gene assigned.
- 0.000231481 prot_O14975 [extracellular] + pmet_HMR_0381_REV [cytosol] → (11Z,14Z,17Z)-eicosatrienoic acid [cytosol] + ATP [cytosol] + CoA [cytosol]. (reversible) (No3), no gene assigned.
- 0.000231481 prot_P33121 [extracellular] + pmet_HMR_0381_REV [cytosol] → (11Z,14Z,17Z)-eicosatrienoic acid [cytosol] + ATP [cytosol] + CoA [cytosol]. (reversible) (No4), no gene assigned.
- 0.000231481 prot_Q9UKU0 [extracellular] + pmet_HMR_0381_REV [cytosol] → (11Z,14Z,17Z)-eicosatrienoic acid [cytosol] + ATP [cytosol] + CoA [cytosol]. (reversible) (No5), no gene assigned.
- 0.000231481 prot_Q9ULC5 [extracellular] + pmet_HMR_0381_REV [cytosol] → (11Z,14Z,17Z)-eicosatrienoic acid [cytosol] + ATP [cytosol] + CoA [cytosol]. (reversible) (No6), no gene assigned.
- 0.000231481 prot_O60488 [extracellular] + pmet_HMR_0385_REV [cytosol] → 13,16,19-docosatrienoic acid [cytosol] + ATP [cytosol] + CoA [cytosol]. (reversible) (No1), no gene assigned.
- 0.000231481 prot_O95573 [extracellular] + pmet_HMR_0385_REV [cytosol] → 13,16,19-docosatrienoic acid [cytosol] + ATP [cytosol] + CoA [cytosol]. (reversible) (No2), no gene assigned.
- 0.000231481 prot_O14975 [extracellular] + pmet_HMR_0385_REV [cytosol] → 13,16,19-docosatrienoic acid [cytosol] + ATP [cytosol] + CoA [cytosol]. (reversible) (No3), no gene assigned.
- 0.000231481 prot_P33121 [extracellular] + pmet_HMR_0385_REV [cytosol] → 13,16,19-docosatrienoic acid [cytosol] + ATP [cytosol] + CoA [cytosol]. (reversible) (No4), no gene assigned.
- 0.000231481 prot_Q9UKU0 [extracellular] + pmet_HMR_0385_REV [cytosol] → 13,16,19-docosatrienoic acid [cytosol] + ATP [cytosol] + CoA [cytosol]. (reversible) (No5), no gene assigned.
- 0.000231481 prot_Q9ULC5 [extracellular] + pmet_HMR_0385_REV [cytosol] → 13,16,19-docosatrienoic acid [cytosol] + ATP [cytosol] + CoA [cytosol]. (reversible) (No6), no gene assigned.
- 0.000231481 prot_O60488 [extracellular] + pmet_HMR_0389_REV [cytosol] → 10,13,16,19-docosatetraenoic acid [cytosol] + ATP [cytosol] + CoA [cytosol]. (reversible) (No1), no gene assigned.
- 0.000231481 prot_O95573 [extracellular] + pmet_HMR_0389_REV [cytosol] → 10,13,16,19-docosatetraenoic acid [cytosol] + ATP [cytosol] + CoA [cytosol]. (reversible) (No2), no gene assigned.
- 0.000231481 prot_O14975 [extracellular] + pmet_HMR_0389_REV [cytosol] → 10,13,16,19-docosatetraenoic acid [cytosol] + ATP [cytosol] + CoA [cytosol]. (reversible) (No3), no gene assigned.
- 0.000231481 prot_P33121 [extracellular] + pmet_HMR_0389_REV [cytosol] → 10,13,16,19-docosatetraenoic acid [cytosol] + ATP [cytosol] + CoA [cytosol]. (reversible) (No4), no gene assigned.
- 0.000231481 prot_Q9UKU0 [extracellular] + pmet_HMR_0389_REV [cytosol] → 10,13,16,19-docosatetraenoic acid [cytosol] + ATP [cytosol] + CoA [cytosol]. (reversible) (No5), no gene assigned.
- 0.000231481 prot_Q9ULC5 [extracellular] + pmet_HMR_0389_REV [cytosol] → 10,13,16,19-docosatetraenoic acid [cytosol] + ATP [cytosol] + CoA [cytosol]. (reversible) (No6), no gene assigned.
- 0.000231481 prot_O60488 [extracellular] + pmet_HMR_0393_REV [cytosol] → 12,15,18,21-tetracosatetraenoic acid [cytosol] + ATP [cytosol] + CoA [cytosol]. (reversible) (No1), no gene assigned.
- 0.000231481 prot_O95573 [extracellular] + pmet_HMR_0393_REV [cytosol] → 12,15,18,21-tetracosatetraenoic acid [cytosol] + ATP [cytosol] + CoA [cytosol]. (reversible) (No2), no gene assigned.
- 0.000231481 prot_O14975 [extracellular] + pmet_HMR_0393_REV [cytosol] → 12,15,18,21-tetracosatetraenoic acid [cytosol] + ATP [cytosol] + CoA [cytosol]. (reversible) (No3), no gene assigned.
- 0.000231481 prot_P33121 [extracellular] + pmet_HMR_0393_REV [cytosol] → 12,15,18,21-tetracosatetraenoic acid [cytosol] + ATP [cytosol] + CoA [cytosol]. (reversible) (No4), no gene assigned.
- 0.000231481 prot_Q9UKU0 [extracellular] + pmet_HMR_0393_REV [cytosol] → 12,15,18,21-tetracosatetraenoic acid [cytosol] + ATP [cytosol] + CoA [cytosol]. (reversible) (No5), no gene assigned.
- 0.000231481 prot_Q9ULC5 [extracellular] + pmet_HMR_0393_REV [cytosol] → 12,15,18,21-tetracosatetraenoic acid [cytosol] + ATP [cytosol] + CoA [cytosol]. (reversible) (No6), no gene assigned.
- 0.00957854 prot_O60488 [extracellular] + pmet_HMR_0397_REV [cytosol] → AMP [cytosol] + linoleoyl-CoA [cytosol] + PPi [cytosol]. (reversible) (No1), no gene assigned.
- 0.00957854 prot_O95573 [extracellular] + pmet_HMR_0397_REV [cytosol] → AMP [cytosol] + linoleoyl-CoA [cytosol] + PPi [cytosol]. (reversible) (No2), no gene assigned.
- 0.00957854 prot_O14975 [extracellular] + pmet_HMR_0397_REV [cytosol] → AMP [cytosol] + linoleoyl-CoA [cytosol] + PPi [cytosol]. (reversible) (No3), no gene assigned.
- 0.00957854 prot_P33121 [extracellular] + pmet_HMR_0397_REV [cytosol] → AMP [cytosol] + linoleoyl-CoA [cytosol] + PPi [cytosol]. (reversible) (No4), no gene assigned.
- 0.00957854 prot_Q9UKU0 [extracellular] + pmet_HMR_0397_REV [cytosol] → AMP [cytosol] + linoleoyl-CoA [cytosol] + PPi [cytosol]. (reversible) (No5), no gene assigned.
- 0.00957854 prot_Q9ULC5 [extracellular] + pmet_HMR_0397_REV [cytosol] → AMP [cytosol] + linoleoyl-CoA [cytosol] + PPi [cytosol]. (reversible) (No6), no gene assigned.
- 0.00957854 prot_O60488 [extracellular] + pmet_HMR_0401_REV [cytosol] → AMP [cytosol] + gamma-linolenoyl-CoA [cytosol] + PPi [cytosol]. (reversible) (No1), no gene assigned.
- 0.00957854 prot_O95573 [extracellular] + pmet_HMR_0401_REV [cytosol] → AMP [cytosol] + gamma-linolenoyl-CoA [cytosol] + PPi [cytosol]. (reversible) (No2), no gene assigned.
- 0.00957854 prot_O14975 [extracellular] + pmet_HMR_0401_REV [cytosol] → AMP [cytosol] + gamma-linolenoyl-CoA [cytosol] + PPi [cytosol]. (reversible) (No3), no gene assigned.
- 0.00957854 prot_P33121 [extracellular] + pmet_HMR_0401_REV [cytosol] → AMP [cytosol] + gamma-linolenoyl-CoA [cytosol] + PPi [cytosol]. (reversible) (No4), no gene assigned.
- 0.00957854 prot_Q9UKU0 [extracellular] + pmet_HMR_0401_REV [cytosol] → AMP [cytosol] + gamma-linolenoyl-CoA [cytosol] + PPi [cytosol]. (reversible) (No5), no gene assigned.
- 0.00957854 prot_Q9ULC5 [extracellular] + pmet_HMR_0401_REV [cytosol] → AMP [cytosol] + gamma-linolenoyl-CoA [cytosol] + PPi [cytosol]. (reversible) (No6), no gene assigned.
- 0.00957854 prot_O60488 [extracellular] + pmet_HMR_0405_REV [cytosol] → AMP [cytosol] + dihomo-gamma-linolenoyl-CoA [cytosol] + PPi [cytosol]. (reversible) (No1), no gene assigned.
- 0.00957854 prot_O95573 [extracellular] + pmet_HMR_0405_REV [cytosol] → AMP [cytosol] + dihomo-gamma-linolenoyl-CoA [cytosol] + PPi [cytosol]. (reversible) (No2), no gene assigned.
- 0.00957854 prot_O14975 [extracellular] + pmet_HMR_0405_REV [cytosol] → AMP [cytosol] + dihomo-gamma-linolenoyl-CoA [cytosol] + PPi [cytosol]. (reversible) (No3), no gene assigned.
- 0.00957854 prot_P33121 [extracellular] + pmet_HMR_0405_REV [cytosol] → AMP [cytosol] + dihomo-gamma-linolenoyl-CoA [cytosol] + PPi [cytosol]. (reversible) (No4), no gene assigned.
- 0.00957854 prot_Q9UKU0 [extracellular] + pmet_HMR_0405_REV [cytosol] → AMP [cytosol] + dihomo-gamma-linolenoyl-CoA [cytosol] + PPi [cytosol]. (reversible) (No5), no gene assigned.
- 0.00957854 prot_Q9ULC5 [extracellular] + pmet_HMR_0405_REV [cytosol] → AMP [cytosol] + dihomo-gamma-linolenoyl-CoA [cytosol] + PPi [cytosol]. (reversible) (No6), no gene assigned.
- 0.00957854 prot_O60488 [extracellular] + pmet_HMR_0409_REV [cytosol] → AMP [cytosol] + arachidonyl-CoA [cytosol] + PPi [cytosol]. (reversible) (No1), no gene assigned.
- 0.00957854 prot_O95573 [extracellular] + pmet_HMR_0409_REV [cytosol] → AMP [cytosol] + arachidonyl-CoA [cytosol] + PPi [cytosol]. (reversible) (No2), no gene assigned.
- 0.00957854 prot_O14975 [extracellular] + pmet_HMR_0409_REV [cytosol] → AMP [cytosol] + arachidonyl-CoA [cytosol] + PPi [cytosol]. (reversible) (No3), no gene assigned.
- 0.00957854 prot_P33121 [extracellular] + pmet_HMR_0409_REV [cytosol] → AMP [cytosol] + arachidonyl-CoA [cytosol] + PPi [cytosol]. (reversible) (No4), no gene assigned.
- 0.00957854 prot_Q9UKU0 [extracellular] + pmet_HMR_0409_REV [cytosol] → AMP [cytosol] + arachidonyl-CoA [cytosol] + PPi [cytosol]. (reversible) (No5), no gene assigned.
- 0.00957854 prot_Q9ULC5 [extracellular] + pmet_HMR_0409_REV [cytosol] → AMP [cytosol] + arachidonyl-CoA [cytosol] + PPi [cytosol]. (reversible) (No6), no gene assigned.
- 0.00957854 prot_O60488 [extracellular] + pmet_HMR_0413_REV [cytosol] → (7Z,10Z,13Z,16Z)-docosatetraenoyl-CoA [cytosol] + AMP [cytosol] + PPi [cytosol]. (reversible) (No1), no gene assigned.
- 0.00957854 prot_O95573 [extracellular] + pmet_HMR_0413_REV [cytosol] → (7Z,10Z,13Z,16Z)-docosatetraenoyl-CoA [cytosol] + AMP [cytosol] + PPi [cytosol]. (reversible) (No2), no gene assigned.
- 0.00957854 prot_O14975 [extracellular] + pmet_HMR_0413_REV [cytosol] → (7Z,10Z,13Z,16Z)-docosatetraenoyl-CoA [cytosol] + AMP [cytosol] + PPi [cytosol]. (reversible) (No3), no gene assigned.
- 0.00957854 prot_P33121 [extracellular] + pmet_HMR_0413_REV [cytosol] → (7Z,10Z,13Z,16Z)-docosatetraenoyl-CoA [cytosol] + AMP [cytosol] + PPi [cytosol]. (reversible) (No4), no gene assigned.
- 0.00957854 prot_Q9UKU0 [extracellular] + pmet_HMR_0413_REV [cytosol] → (7Z,10Z,13Z,16Z)-docosatetraenoyl-CoA [cytosol] + AMP [cytosol] + PPi [cytosol]. (reversible) (No5), no gene assigned.
- 0.00957854 prot_Q9ULC5 [extracellular] + pmet_HMR_0413_REV [cytosol] → (7Z,10Z,13Z,16Z)-docosatetraenoyl-CoA [cytosol] + AMP [cytosol] + PPi [cytosol]. (reversible) (No6), no gene assigned.
- 0.000231481 prot_O60488 [extracellular] + pmet_HMR_0417_REV [cytosol] → (9Z,12Z,15Z,18Z)-TTA [cytosol] + ATP [cytosol] + CoA [cytosol]. (reversible) (No1), no gene assigned.
- 0.000231481 prot_O95573 [extracellular] + pmet_HMR_0417_REV [cytosol] → (9Z,12Z,15Z,18Z)-TTA [cytosol] + ATP [cytosol] + CoA [cytosol]. (reversible) (No2), no gene assigned.
- 0.000231481 prot_O14975 [extracellular] + pmet_HMR_0417_REV [cytosol] → (9Z,12Z,15Z,18Z)-TTA [cytosol] + ATP [cytosol] + CoA [cytosol]. (reversible) (No3), no gene assigned.
- 0.000231481 prot_P33121 [extracellular] + pmet_HMR_0417_REV [cytosol] → (9Z,12Z,15Z,18Z)-TTA [cytosol] + ATP [cytosol] + CoA [cytosol]. (reversible) (No4), no gene assigned.
- 0.000231481 prot_Q9UKU0 [extracellular] + pmet_HMR_0417_REV [cytosol] → (9Z,12Z,15Z,18Z)-TTA [cytosol] + ATP [cytosol] + CoA [cytosol]. (reversible) (No5), no gene assigned.
- 0.000231481 prot_Q9ULC5 [extracellular] + pmet_HMR_0417_REV [cytosol] → (9Z,12Z,15Z,18Z)-TTA [cytosol] + ATP [cytosol] + CoA [cytosol]. (reversible) (No6), no gene assigned.
- 0.000231481 prot_O60488 [extracellular] + pmet_HMR_0421_REV [cytosol] → (6Z,9Z,12Z,15Z,18Z)-TPA [cytosol] + ATP [cytosol] + CoA [cytosol]. (reversible) (No1), no gene assigned.
- 0.000231481 prot_O95573 [extracellular] + pmet_HMR_0421_REV [cytosol] → (6Z,9Z,12Z,15Z,18Z)-TPA [cytosol] + ATP [cytosol] + CoA [cytosol]. (reversible) (No2), no gene assigned.
- 0.000231481 prot_O14975 [extracellular] + pmet_HMR_0421_REV [cytosol] → (6Z,9Z,12Z,15Z,18Z)-TPA [cytosol] + ATP [cytosol] + CoA [cytosol]. (reversible) (No3), no gene assigned.
- 0.000231481 prot_P33121 [extracellular] + pmet_HMR_0421_REV [cytosol] → (6Z,9Z,12Z,15Z,18Z)-TPA [cytosol] + ATP [cytosol] + CoA [cytosol]. (reversible) (No4), no gene assigned.
- 0.000231481 prot_Q9UKU0 [extracellular] + pmet_HMR_0421_REV [cytosol] → (6Z,9Z,12Z,15Z,18Z)-TPA [cytosol] + ATP [cytosol] + CoA [cytosol]. (reversible) (No5), no gene assigned.
- 0.000231481 prot_Q9ULC5 [extracellular] + pmet_HMR_0421_REV [cytosol] → (6Z,9Z,12Z,15Z,18Z)-TPA [cytosol] + ATP [cytosol] + CoA [cytosol]. (reversible) (No6), no gene assigned.
- 0.000231481 prot_O60488 [extracellular] + pmet_HMR_0425_REV [cytosol] → (4Z,7Z,10Z,13Z,16Z)-DPA [cytosol] + ATP [cytosol] + CoA [cytosol]. (reversible) (No1), no gene assigned.
- 0.000231481 prot_O95573 [extracellular] + pmet_HMR_0425_REV [cytosol] → (4Z,7Z,10Z,13Z,16Z)-DPA [cytosol] + ATP [cytosol] + CoA [cytosol]. (reversible) (No2), no gene assigned.
- 0.000231481 prot_O14975 [extracellular] + pmet_HMR_0425_REV [cytosol] → (4Z,7Z,10Z,13Z,16Z)-DPA [cytosol] + ATP [cytosol] + CoA [cytosol]. (reversible) (No3), no gene assigned.
- 0.000231481 prot_P33121 [extracellular] + pmet_HMR_0425_REV [cytosol] → (4Z,7Z,10Z,13Z,16Z)-DPA [cytosol] + ATP [cytosol] + CoA [cytosol]. (reversible) (No4), no gene assigned.
- 0.000231481 prot_Q9UKU0 [extracellular] + pmet_HMR_0425_REV [cytosol] → (4Z,7Z,10Z,13Z,16Z)-DPA [cytosol] + ATP [cytosol] + CoA [cytosol]. (reversible) (No5), no gene assigned.
- 0.000231481 prot_Q9ULC5 [extracellular] + pmet_HMR_0425_REV [cytosol] → (4Z,7Z,10Z,13Z,16Z)-DPA [cytosol] + ATP [cytosol] + CoA [cytosol]. (reversible) (No6), no gene assigned.
- 0.000231481 prot_O60488 [extracellular] + pmet_HMR_0429_REV [cytosol] → (11Z,14Z)-eicosadienoic acid [cytosol] + ATP [cytosol] + CoA [cytosol]. (reversible) (No1), no gene assigned.
- 0.000231481 prot_O95573 [extracellular] + pmet_HMR_0429_REV [cytosol] → (11Z,14Z)-eicosadienoic acid [cytosol] + ATP [cytosol] + CoA [cytosol]. (reversible) (No2), no gene assigned.
- 0.000231481 prot_O14975 [extracellular] + pmet_HMR_0429_REV [cytosol] → (11Z,14Z)-eicosadienoic acid [cytosol] + ATP [cytosol] + CoA [cytosol]. (reversible) (No3), no gene assigned.
- 0.000231481 prot_P33121 [extracellular] + pmet_HMR_0429_REV [cytosol] → (11Z,14Z)-eicosadienoic acid [cytosol] + ATP [cytosol] + CoA [cytosol]. (reversible) (No4), no gene assigned.
- 0.000231481 prot_Q9UKU0 [extracellular] + pmet_HMR_0429_REV [cytosol] → (11Z,14Z)-eicosadienoic acid [cytosol] + ATP [cytosol] + CoA [cytosol]. (reversible) (No5), no gene assigned.
- 0.000231481 prot_Q9ULC5 [extracellular] + pmet_HMR_0429_REV [cytosol] → (11Z,14Z)-eicosadienoic acid [cytosol] + ATP [cytosol] + CoA [cytosol]. (reversible) (No6), no gene assigned.
- 0.000231481 prot_O60488 [extracellular] + pmet_HMR_0433_REV [cytosol] → (13Z,16Z)-docosadienoic acid [cytosol] + ATP [cytosol] + CoA [cytosol]. (reversible) (No1), no gene assigned.
- 0.000231481 prot_O95573 [extracellular] + pmet_HMR_0433_REV [cytosol] → (13Z,16Z)-docosadienoic acid [cytosol] + ATP [cytosol] + CoA [cytosol]. (reversible) (No2), no gene assigned.
- 0.000231481 prot_O14975 [extracellular] + pmet_HMR_0433_REV [cytosol] → (13Z,16Z)-docosadienoic acid [cytosol] + ATP [cytosol] + CoA [cytosol]. (reversible) (No3), no gene assigned.
- 0.000231481 prot_P33121 [extracellular] + pmet_HMR_0433_REV [cytosol] → (13Z,16Z)-docosadienoic acid [cytosol] + ATP [cytosol] + CoA [cytosol]. (reversible) (No4), no gene assigned.
- 0.000231481 prot_Q9UKU0 [extracellular] + pmet_HMR_0433_REV [cytosol] → (13Z,16Z)-docosadienoic acid [cytosol] + ATP [cytosol] + CoA [cytosol]. (reversible) (No5), no gene assigned.
- 0.000231481 prot_Q9ULC5 [extracellular] + pmet_HMR_0433_REV [cytosol] → (13Z,16Z)-docosadienoic acid [cytosol] + ATP [cytosol] + CoA [cytosol]. (reversible) (No6), no gene assigned.
- 0.00957854 prot_O60488 [extracellular] + pmet_HMR_0437_REV [cytosol] → 10,13,16-docosatrienoyl-CoA [cytosol] + AMP [cytosol] + PPi [cytosol]. (reversible) (No1), no gene assigned.
- 0.00957854 prot_O95573 [extracellular] + pmet_HMR_0437_REV [cytosol] → 10,13,16-docosatrienoyl-CoA [cytosol] + AMP [cytosol] + PPi [cytosol]. (reversible) (No2), no gene assigned.
- 0.00957854 prot_O14975 [extracellular] + pmet_HMR_0437_REV [cytosol] → 10,13,16-docosatrienoyl-CoA [cytosol] + AMP [cytosol] + PPi [cytosol]. (reversible) (No3), no gene assigned.
- 0.00957854 prot_P33121 [extracellular] + pmet_HMR_0437_REV [cytosol] → 10,13,16-docosatrienoyl-CoA [cytosol] + AMP [cytosol] + PPi [cytosol]. (reversible) (No4), no gene assigned.
- 0.00957854 prot_Q9UKU0 [extracellular] + pmet_HMR_0437_REV [cytosol] → 10,13,16-docosatrienoyl-CoA [cytosol] + AMP [cytosol] + PPi [cytosol]. (reversible) (No5), no gene assigned.
- 0.00957854 prot_Q9ULC5 [extracellular] + pmet_HMR_0437_REV [cytosol] → 10,13,16-docosatrienoyl-CoA [cytosol] + AMP [cytosol] + PPi [cytosol]. (reversible) (No6), no gene assigned.
- 0.00957854 prot_O60488 [extracellular] + pmet_HMR_2942_REV [endoplasmic reticulum] → AMP [endoplasmic reticulum] + lauroyl-CoA [endoplasmic reticulum] + PPi [endoplasmic reticulum]. (reversible) (No1), no gene assigned.
- 0.00957854 prot_O95573 [extracellular] + pmet_HMR_2942_REV [endoplasmic reticulum] → AMP [endoplasmic reticulum] + lauroyl-CoA [endoplasmic reticulum] + PPi [endoplasmic reticulum]. (reversible) (No2), no gene assigned.
- 0.00957854 prot_O14975 [extracellular] + pmet_HMR_2942_REV [endoplasmic reticulum] → AMP [endoplasmic reticulum] + lauroyl-CoA [endoplasmic reticulum] + PPi [endoplasmic reticulum]. (reversible) (No3), no gene assigned.
- 0.00957854 prot_P33121 [extracellular] + pmet_HMR_2942_REV [endoplasmic reticulum] → AMP [endoplasmic reticulum] + lauroyl-CoA [endoplasmic reticulum] + PPi [endoplasmic reticulum]. (reversible) (No4), no gene assigned.
- 0.00957854 prot_Q9UKU0 [extracellular] + pmet_HMR_2942_REV [endoplasmic reticulum] → AMP [endoplasmic reticulum] + lauroyl-CoA [endoplasmic reticulum] + PPi [endoplasmic reticulum]. (reversible) (No5), no gene assigned.
- 0.00957854 prot_Q9ULC5 [extracellular] + pmet_HMR_2942_REV [endoplasmic reticulum] → AMP [endoplasmic reticulum] + lauroyl-CoA [endoplasmic reticulum] + PPi [endoplasmic reticulum]. (reversible) (No6), no gene assigned.